One subsystem of AGORA2 Klebsiella quasipneumoniae 700603, a genome-scale metabolic model of Klebsiella quasipneumoniae 700603, version 2.01: 208 reactions and 82 genes (part 1 of 2).
Reactions are grouped by the subsystem they have in other AGORA2 strains.

reaction | equation | compartment | EC | gene rule | PMID
2-Acyl-1-(1-alkenyl)-sn-glycero-3-phosphate hydrolase | 2-Acyl-1-(1-Alkenyl)-Sn-Glycero-3-Phosphate + H2O <-> 1-Alkenyl-2-acylglycerol + 2 H+ + phosphate | cytoplasm | - | WP_004203436.1 | -
CDPcholine:1-alkenyl-2-acylglycerol cholinephosphotransferase | 1-Alkenyl-2-acylglycerol + CDPcholine <-> Choline plasmalogen + CMP + H+ | cytoplasm | - | WP_004203543.1 | -
Acetyl-CoA:1-alkyl-sn-glycero-3-phosphate 2-O-acetyltransferase | 1-alkyl-sn-glycerol 3-phosphate(1-) + Acetyl-CoA + H+ <-> 2-Acetyl-1-alkyl-sn-glycero-3-phosphate + CoA | cytoplasm | - | KP700603_RS14935 or WP_004203813.1 or KP700603_RS13945 or WP_004204077.1 | -
14-methyl-hexa-decanoyl-ACP[acyl-carrier-protein] transferase | 14-methyl-hexa-decanoyl-ACP + CoA <-> acyl carrier protein + fa12coa,Anteiso-C17:0 CoA Anteisoheptadecanoyl-CoA | cytoplasm | 2.3.1.180 | KP700603_RS11735 or KP700603_RS05520 or WP_004204563.1 | -
2-methylbutanoyl-CoA[acyl-carrier-protein] transferase | 2-methylbutanoyl-CoA(4-) + acyl carrier protein <-> 2-methylbutanoyl-ACP,2-methylbutyryl-ACP + CoA | cytoplasm | 2.3.1.180 | KP700603_RS11735 or WP_004204563.1 or KP700603_RS05520 | -
12-methyl-tetra-decanoyl-ACP[acyl-carrier-protein] transferase | 12-methyl-tetra-decanoyl-ACP + CoA <-> acyl carrier protein + fa4coa,Anteiso-C15:0 CoA Anteisopentadecanoyl-CoA | cytoplasm | 2.3.1.180 | WP_004204563.1 or KP700603_RS05520 or KP700603_RS11735 | -
2-methylpropionyl-CoA[acyl-carrier-protein] transferase | acyl carrier protein + isobutyryl-CoA(4-) <-> 2-methylpropionyl-ACP,isobutyryl-ACP + CoA | cytoplasm | 2.3.1.180 | KP700603_RS05520 or WP_004204563.1 or KP700603_RS11735 | -
14-methyl-pentadecanoyl-ACP[acyl-carrier-protein] transferase | 14-methyl-pentadecanoyl-ACP + CoA <-> acyl carrier protein + fa6coa,Iso-C16:0 CoA Isohexadecanoyl-CoA | cytoplasm | 2.3.1.180 | WP_004204563.1 or KP700603_RS05520 or KP700603_RS11735 | -
15-methyl-hexa-decanoyl-ACP[acyl-carrier-protein] transferase | 15-methyl-hexa-decanoyl-ACP + CoA <-> acyl carrier protein + fa11coa, Iso-C17:0 CoA Isoheptadecanoyl-CoA | cytoplasm | 2.3.1.180 | KP700603_RS05520 or WP_004204563.1 or KP700603_RS11735 | -
13-methyl-tetra-decanoyl-ACP[acyl-carrier-protein] transferase | 13-methyl-tetra-decanoyl-ACP + CoA <-> acyl carrier protein + fa3coa,Iso-C15:0 CoA Isopentadecanoyl-CoA | cytoplasm | 2.3.1.180 | KP700603_RS05520 or WP_004204563.1 or KP700603_RS11735 | -
12-methyl-tridecanoyl-ACP[acyl-carrier-protein] transferase | 12-methyl-tridecanoyl-ACP + CoA <-> acyl carrier protein + fa1coa,Iso-C14:0 CoA Isotetradecanoyl-CoA | cytoplasm | 2.3.1.180 | KP700603_RS05520 or WP_004204563.1 or KP700603_RS11735 | -
3-methylbutanoyl-CoA[acyl-carrier-protein] transferase | acyl carrier protein + Isovaleryl-CoA <-> 3-methylbutanoyl-ACP,isovaleryl-ACP + CoA | cytoplasm | 2.3.1.180 | WP_004204563.1 or KP700603_RS05520 or KP700603_RS11735 | -
hexadecanoyl-ACP[acyl-carrier-protein] transferase | CoA + Palmitoyl-ACP (n-C16:0ACP) <-> acyl carrier protein + Palmitoyl-CoA (n-C16:0CoA) | cytoplasm | 2.3.1.180 | WP_004204563.1 or KP700603_RS05520 or KP700603_RS11735 | -
stearyl-ACP[acyl-carrier-protein] transferase | CoA + Octadecanoyl-ACP (n-C18:0ACP) <-> acyl carrier protein + Stearoyl-CoA (n-C18:0CoA) | cytoplasm | 2.3.1.180 | KP700603_RS05520 or WP_004204563.1 or KP700603_RS11735 | -
tetradecanoyl-ACP[acyl-carrier-protein] transferase | CoA + Myristoyl-ACP (n-C14:0ACP) <-> acyl carrier protein + Tetradecanoyl-CoA (n-C14:0CoA) | cytoplasm | 2.3.1.180 | WP_004204563.1 or KP700603_RS05520 or KP700603_RS11735 | -
myristoyl-1-acylglycerol-3-phosphate O-acyltransferase | 1-tetradecanoyl-sn-glycerol 3-phosphate + Tetradecanoyl-CoA (n-C14:0CoA) -> CoA + 1,2-ditetradecanoyl-sn-glycerol 3-phosphate | cytoplasm | 2.3.1.51 | KP700603_RS08775 or WP_004205223.1 | -
CDP-diacylglycerol synthetase (n-C14:0) | CTP + H+ + 1,2-ditetradecanoyl-sn-glycerol 3-phosphate -> CDP-1,2-ditetradecanoylglycerol + Diphosphate | cytoplasm | 2.7.7.41 | WP_004204449.1 or KP700603_RS12235 | -
CDP-Diacylglycerol pyrophostatase (n-C14:0) | CDP-1,2-ditetradecanoylglycerol + H2O -> CMP + 2 H+ + 1,2-ditetradecanoyl-sn-glycerol 3-phosphate | cytoplasm | 3.6.1.26 | KP700603_RS09375 | -
Phosphatidylglycerol synthase (n-C14:0) | CDP-1,2-ditetradecanoylglycerol + Glycerol 3-phosphate -> CMP + H+ + Phosphatidylglycerophosphate (ditetradecanoyl, n-C14:0) | cytoplasm | 2.7.8.5 | KP700603_RS16350 or WP_004141115.1 | -
phosphatidylglycerol phosphate phosphatase (n-C14:0) | H2O + Phosphatidylglycerophosphate (ditetradecanoyl, n-C14:0) -> Phosphatidylglycerol (ditetradecanoyl, n-C14:0) + phosphate | cytoplasm | 3.1.3.27 | KP700603_RS10570 or WP_004177266.1 or KP700603_RS14670 or WP_004203878.1 | -
myristoyl-cardiolipin synthase | 2 Phosphatidylglycerol (ditetradecanoyl, n-C14:0) <-> cardiolipin (tetratetradecanoyl, n-C14:0) + Glycerol | cytoplasm | 2.7.8.- | KP700603_RS17405 or KP700603_RS19745 | -
palmitoyl-cardiolipin synthase | 2 Phosphatidylglycerol (dihexadecanoyl, n-C16:0) <-> cardiolipin (tetrahexadecanoyl, n-C16:0) + Glycerol | cytoplasm | 2.7.8.- | KP700603_RS19745 or KP700603_RS17405 | -
stearoyl-cardiolipin synthase | 2 Phosphatidylglycerol (dioctadecanoyl, n-C18:0) <-> cardiolipin (tetraoctadecanoyl, n-C18:0) + Glycerol | cytoplasm | 2.7.8.- | KP700603_RS19745 or KP700603_RS17405 | -
anteisopentadecanoyl-cardiolipin synthase | 2 Phosphatidylglycerol (12-methyl-tetradecanoyl, anteiso-C15) <-> cardiolipin (12-methyl-tetradecanoyl, anteiso-C15) + Glycerol | cytoplasm | 2.7.8.- | KP700603_RS19745 or KP700603_RS17405 | -
anteisoheptadecanoyl-cardiolipin synthase | 2 Phosphatidylglycerol (14-methyl-hexadecanoyl, anteiso-C17) <-> cardiolipin (14-methyl-hexadecanoyl, anteiso-C17) + Glycerol | cytoplasm | 2.7.8.- | KP700603_RS17405 or KP700603_RS19745 | -
isotetradecanoyl-cardiolipin synthase | 2 Phosphatidylglycerol (12-methyltridecanoyl, iso-C14) <-> cardiolipin (12-methyl-tridecanoyl, iso-C14) + Glycerol | cytoplasm | 2.7.8.- | KP700603_RS17405 or KP700603_RS19745 | -
isopentadecanoyl-cardiolipin synthase | 2 Phosphatidylglycerol (13-methyltetradecanoyl, iso-C15) <-> cardiolipin (13-methyl-tetradecanoyl, iso-C15) + Glycerol | cytoplasm | 2.7.8.- | KP700603_RS17405 or KP700603_RS19745 | -
isohexadecanoyl-cardiolipin synthase | 2 Phosphatidylglycerol (14-methylpentadecanoyl, iso-C16) <-> cardiolipin (14-methyl-pentadecanoyl, iso-C16) + Glycerol | cytoplasm | 2.7.8.- | KP700603_RS19745 or KP700603_RS17405 | -
isoheptadecanoyl-cardiolipin synthase | 2 Phosphatidylglycerol (15-methyl-hexadecanoyl, iso-C17) <-> cardiolipin (15-methyl-hexadecanoyl, iso-C17) + Glycerol | cytoplasm | 2.7.8.- | KP700603_RS19745 or KP700603_RS17405 | -
Glycerol dehydratase | Glycerol -> 3-Hydroxypropanal + H2O | cytoplasm | 4.2.1.30 | - | -
Glycerol dehydrogenase | Glycerol + NAD+ -> glycerone + H+ + NADH | cytoplasm | 1.1.1.6 | KP700603_RS20715 or KP700603_RS05450 or WP_004206090.1 or KP700603_RS15490 or WP_004203683.1 or WP_004206090.1 or WP_004203683.1 or KP700603_RS15490 or KP700603_RS20715 or KP700603_RS05450 | -
dihydroxyacetone kinase | ATP + glycerone -> ADP + Dihydroxyacetone phosphate + H+ | cytoplasm | 2.7.1.29 | KP700603_RS05430 | -
Alkaline Phosphatase | Dihydroxyacetone phosphate + H2O -> glycerone + phosphate | cytoplasm | 3.1.3.1 | WP_004204015.1 or KP700603_RS10350 or WP_025999123.1 or WP_004202280.1 | -
Glycerol-3-Phosphate Dehydrogenase (NAD) | Glycerol 3-phosphate + NAD+ <-> Dihydroxyacetone phosphate + H+ + NADH | cytoplasm | 1.1.1.94 | KP700603_RS09615 or KP700603_RS09615 | -
Acyl-CoA:glycerone-phosphate O-acyltransferase | Acyl coenzyme A + Dihydroxyacetone phosphate <-> 1-acylglycerone 3-phosphate(2-) + CoA + H+ | cytoplasm | - | WP_004206830.1 or KP700603_RS01340 | -
Glycerol Kinase | ATP + Glycerol -> ADP + Glycerol 3-phosphate + H+ | cytoplasm | 2.7.1.30 | KP700603_RS09355 or WP_004205092.1 | -
glycerol-3-phosphate acyltransferase (C12:0) | Dodecanoyl-ACP (n-C12:0ACP) + Glycerol 3-phosphate -> 1-acyl-sn-glycerol 3-phosphate(2-) + acyl carrier protein | cytoplasm | 2.3.1.15 | WP_004205257.1 or KP700603_RS04475 or (KP700603_RS08635 and KP700603_RS0126570) | -
1-tetradecanoyl-sn-glycerol 3-phosphate O-acyltransferase (n-C12:0) | 1-acyl-sn-glycerol 3-phosphate(2-) + Dodecanoyl-ACP (n-C12:0ACP) -> acyl carrier protein + 1,2-didodecanoyl-sn-glycerol 3-phosphate | cytoplasm | 2.3.1.51 | WP_004205223.1 or KP700603_RS08775 | -
CDP-diacylglycerol synthetase (n-C12:0) | CTP + H+ + 1,2-didodecanoyl-sn-glycerol 3-phosphate -> CDP-1,2-didodecanoylglycerol + Diphosphate | cytoplasm | 2.7.7.41 | KP700603_RS12235 or WP_004204449.1 | -
CDP-Diacylglycerol pyrophostatase (n-C12:0) | CDP-1,2-didodecanoylglycerol + H2O -> CMP + 2 H+ + 1,2-didodecanoyl-sn-glycerol 3-phosphate | cytoplasm | 3.6.1.26 | KP700603_RS09375 | -
Phosphatidylglycerol synthase (n-C12:0) | CDP-1,2-didodecanoylglycerol + Glycerol 3-phosphate -> CMP + H+ + Phosphatidylglycerophosphate (didodecanoyl, n-C12:0) | cytoplasm | 2.7.8.5 | KP700603_RS16350 or WP_004141115.1 | -
phosphatidylglycerol phosphate phosphatase (n-C14:0) | H2O + Phosphatidylglycerophosphate (didodecanoyl, n-C12:0) -> Phosphatidylglycerol (didodecanoyl, n-C12:0) + phosphate | cytoplasm | 3.1.3.27 | KP700603_RS10570 or WP_004177266.1 or KP700603_RS14670 or WP_004203878.1 | -
Phosphatidylserine syntase (n-C12:0) | CDP-1,2-didodecanoylglycerol + L-serine -> CMP + H+ + phosphatidylserine (didodecanoyl, n-C12:0) | cytoplasm | 2.7.8.8 | KP700603_RS23625 | -
Phosphatidylserine decarboxylase (n-C12:0) | H+ + phosphatidylserine (didodecanoyl, n-C12:0) -> CO2 + phosphatidylethanolamine (didodecanoyl, n-C12:0) | cytoplasm | 4.1.1.65 | WP_004206431.1 or KP700603_RS03875 | -
Lysophospholipase L1 (2-acylglycerophosphotidate, n-C12:0) | 1-acyl-sn-glycerol 3-phosphate(2-) + H2O -> laurate + Glycerol 3-phosphate + H+ | cytoplasm | 3.1.1.5 | WP_004203503.1 or WP_004886768.1 or KP700603_RS02500 | -
glycerol-3-phosphate acyltransferase (C14:0) | Glycerol 3-phosphate + Myristoyl-ACP (n-C14:0ACP) -> 1-tetradecanoyl-sn-glycerol 3-phosphate + acyl carrier protein | cytoplasm | 2.3.1.15 | KP700603_RS04475 or WP_004205257.1 or (KP700603_RS0126570 and KP700603_RS08635) | -
1-tetradecanoyl-sn-glycerol 3-phosphate O-acyltransferase (n-C14:0) | 1-tetradecanoyl-sn-glycerol 3-phosphate + Myristoyl-ACP (n-C14:0ACP) -> acyl carrier protein + 1,2-ditetradecanoyl-sn-glycerol 3-phosphate | cytoplasm | 2.3.1.51 | KP700603_RS08775 or WP_004205223.1 | -
Lysophospholipase L1 (2-acylglycerophosphotidate, n-C14:0) | 1-tetradecanoyl-sn-glycerol 3-phosphate + H2O -> Glycerol 3-phosphate + H+ + tetradecanoate (n-C14:0) | cytoplasm | 3.1.1.5 | WP_004203503.1 or KP700603_RS02500 or WP_004886768.1 | -
glycerol-3-phosphate acyltransferase (C14:1) | Glycerol 3-phosphate + cis-tetradec-7-enoyl-[acyl-carrier protein] (n-C14:1) -> 1-tetradec-7-enoyl-sn-glycerol 3-phosphate + acyl carrier protein | cytoplasm | 2.3.1.15 | KP700603_RS04475 or WP_004205257.1 or (KP700603_RS0126570 and KP700603_RS08635) | -
1-tetradec-7-enoyl-sn-glycerol 3-phosphate O-acyltransferase (n-C14:1) | 1-tetradec-7-enoyl-sn-glycerol 3-phosphate + cis-tetradec-7-enoyl-[acyl-carrier protein] (n-C14:1) -> acyl carrier protein + 1,2-ditetradec-7-enoyl-sn-glycerol 3-phosphate | cytoplasm | 2.3.1.51 | WP_004205223.1 or KP700603_RS08775 | -
CDP-diacylglycerol synthetase (n-C14:1) | CTP + H+ + 1,2-ditetradec-7-enoyl-sn-glycerol 3-phosphate -> CDP-1,2-ditetradec-7-enoylglycerol + Diphosphate | cytoplasm | 2.7.7.41 | WP_004204449.1 or KP700603_RS12235 | -
CDP-Diacylglycerol pyrophostatase (n-C14:1) | CDP-1,2-ditetradec-7-enoylglycerol + H2O -> CMP + 2 H+ + 1,2-ditetradec-7-enoyl-sn-glycerol 3-phosphate | cytoplasm | 3.6.1.26 | KP700603_RS09375 | -
Phosphatidylglycerol synthase (n-C14:1) | CDP-1,2-ditetradec-7-enoylglycerol + Glycerol 3-phosphate -> CMP + H+ + Phosphatidylglycerophosphate (ditetradec-7-enoyl, n-C14:1) | cytoplasm | 2.7.8.5 | KP700603_RS16350 or WP_004141115.1 | -
phosphatidylglycerol phosphate phosphatase (n-C14:1) | H2O + Phosphatidylglycerophosphate (ditetradec-7-enoyl, n-C14:1) -> Phosphatidylglycerol (ditetradec-7-enoyl, n-C14:1) + phosphate | cytoplasm | 3.1.3.27 | KP700603_RS10570 or WP_004177266.1 or WP_004203878.1 or KP700603_RS14670 | -
Phosphatidylserine syntase (n-C14:1) | CDP-1,2-ditetradec-7-enoylglycerol + L-serine -> CMP + H+ + phosphatidylserine (ditetradec-7-enoyl, n-C14:1) | cytoplasm | 2.7.8.8 | KP700603_RS23625 | -
Phosphatidylserine decarboxylase (n-C14:1) | H+ + phosphatidylserine (ditetradec-7-enoyl, n-C14:1) -> CO2 + phosphatidylethanolamine (ditetradec-7-enoyl, n-C14:1) | cytoplasm | 4.1.1.65 | WP_004206431.1 or KP700603_RS03875 | -
Lysophospholipase L1 (2-acylglycerophosphotidate, n-C14:1) | 1-tetradec-7-enoyl-sn-glycerol 3-phosphate + H2O -> Glycerol 3-phosphate + H+ + tetradecenoate (n-C14:1) | cytoplasm | 3.1.1.5 | WP_004203503.1 or KP700603_RS02500 or WP_004886768.1 | -
glycerol-3-phosphate acyltransferase (C16:0) | Glycerol 3-phosphate + Palmitoyl-ACP (n-C16:0ACP) -> 1-hexadecanoyl-sn-glycerol 3-phosphate + acyl carrier protein | cytoplasm | 2.3.1.15 | WP_004205257.1 or KP700603_RS04475 or (KP700603_RS08635 and KP700603_RS0126570) | -
palmitoyl-1-acylglycerol-3-phosphate O-acyltransferase | 1-hexadecanoyl-sn-glycerol 3-phosphate + Palmitoyl-CoA (n-C16:0CoA) -> CoA + 1,2-dihexadecanoyl-sn-glycerol 3-phosphate | cytoplasm | 2.3.1.51 | KP700603_RS08775 or WP_004205223.1 | -
CDP-diacylglycerol synthetase (n-C16:0) | CTP + H+ + 1,2-dihexadecanoyl-sn-glycerol 3-phosphate -> CDP-1,2-dihexadecanoylglycerol + Diphosphate | cytoplasm | 2.7.7.41 | WP_004204449.1 or KP700603_RS12235 | -
CDP-Diacylglycerol pyrophostatase (n-C16:0) | CDP-1,2-dihexadecanoylglycerol + H2O -> CMP + 2 H+ + 1,2-dihexadecanoyl-sn-glycerol 3-phosphate | cytoplasm | 3.6.1.26 | KP700603_RS09375 | -
Phosphatidylglycerol synthase (n-C16:0) | CDP-1,2-dihexadecanoylglycerol + Glycerol 3-phosphate -> CMP + H+ + Phosphatidylglycerophosphate (dihexadecanoyl, n-C16:0) | cytoplasm | 2.7.8.5 | WP_004141115.1 or KP700603_RS16350 | -
phosphatidylglycerol phosphate phosphatase (n-C16:0) | H2O + Phosphatidylglycerophosphate (dihexadecanoyl, n-C16:0) -> Phosphatidylglycerol (dihexadecanoyl, n-C16:0) + phosphate | cytoplasm | 3.1.3.27 | KP700603_RS10570 or WP_004177266.1 or KP700603_RS14670 or WP_004203878.1 | -
Phosphatidylserine syntase (n-C16:0) | CDP-1,2-dihexadecanoylglycerol + L-serine -> CMP + H+ + phosphatidylserine (dihexadecanoyl, n-C16:0) | cytoplasm | 2.7.8.8 | KP700603_RS23625 | -
Phosphatidylserine decarboxylase (n-C16:0) | H+ + phosphatidylserine (dihexadecanoyl, n-C16:0) -> CO2 + phosphatidylethanolamine (dihexadecanoyl, n-C16:0) | cytoplasm | 4.1.1.65 | WP_004206431.1 or KP700603_RS03875 | -
1-hexadecanoyl-sn-glycerol 3-phosphate O-acyltransferase (n-C16:0) | 1-hexadecanoyl-sn-glycerol 3-phosphate + Palmitoyl-ACP (n-C16:0ACP) -> acyl carrier protein + 1,2-dihexadecanoyl-sn-glycerol 3-phosphate | cytoplasm | 2.3.1.51 | WP_004205223.1 or KP700603_RS08775 | -
Lysophospholipase L1 (2-acylglycerophosphotidate, n-C16:0) | 1-hexadecanoyl-sn-glycerol 3-phosphate + H2O -> Glycerol 3-phosphate + H+ + Hexadecanoate (n-C16:0) | cytoplasm | 3.1.1.5 | WP_004203503.1 or WP_004886768.1 or KP700603_RS02500 | -
glycerol-3-phosphate acyltransferase (C16:1) | Glycerol 3-phosphate + cis-hexadec-9-enoyl-[acyl-carrier protein] (n-C16:1) -> 1-hexadec-9-enoyl-sn-glycerol 3-phosphate + acyl carrier protein | cytoplasm | 2.3.1.15 | KP700603_RS04475 or WP_004205257.1 or (KP700603_RS0126570 and KP700603_RS08635) | -
1-hexadec-7-enoyl-sn-glycerol 3-phosphate O-acyltransferase (n-C16:1) | 1-hexadec-9-enoyl-sn-glycerol 3-phosphate + cis-hexadec-9-enoyl-[acyl-carrier protein] (n-C16:1) -> acyl carrier protein + 1,2-dihexadec-9-enoyl-sn-glycerol 3-phosphate | cytoplasm | 2.3.1.51 | WP_004205223.1 or KP700603_RS08775 | -
CDP-diacylglycerol synthetase (n-C16:1) | CTP + H+ + 1,2-dihexadec-9-enoyl-sn-glycerol 3-phosphate -> CDP-1,2-dihexadec-9-enoylglycerol + Diphosphate | cytoplasm | 2.7.7.41 | KP700603_RS12235 or WP_004204449.1 | -
CDP-Diacylglycerol pyrophostatase (n-C16:1) | CDP-1,2-dihexadec-9-enoylglycerol + H2O -> CMP + 2 H+ + 1,2-dihexadec-9-enoyl-sn-glycerol 3-phosphate | cytoplasm | 3.6.1.26 | KP700603_RS09375 | -
Phosphatidylglycerol synthase (n-C16:1) | CDP-1,2-dihexadec-9-enoylglycerol + Glycerol 3-phosphate -> CMP + H+ + Phosphatidylglycerophosphate (dihexadec-9-enoyl, n-C16:1) | cytoplasm | 2.7.8.5 | WP_004141115.1 or KP700603_RS16350 | -
phosphatidylglycerol phosphate phosphatase (n-C16:1) | H2O + Phosphatidylglycerophosphate (dihexadec-9-enoyl, n-C16:1) -> Phosphatidylglycerol (dihexadec-9-enoyl, n-C16:1) + phosphate | cytoplasm | 3.1.3.27 | WP_004177266.1 or KP700603_RS10570 or KP700603_RS14670 or WP_004203878.1 | -
Phosphatidylserine syntase (n-C16:1) | CDP-1,2-dihexadec-9-enoylglycerol + L-serine -> CMP + H+ + phosphatidylserine (dihexadec-9-enoyl, n-C16:1) | cytoplasm | 2.7.8.8 | KP700603_RS23625 | -
Phosphatidylserine decarboxylase (n-C16:1) | H+ + phosphatidylserine (dihexadec-9-enoyl, n-C16:1) -> CO2 + phosphatidylethanolamine (dihexadec-9enoyl, n-C16:1) | cytoplasm | 4.1.1.65 | KP700603_RS03875 or WP_004206431.1 | -
Lysophospholipase L1 (2-acylglycerophosphotidate, n-C16:1) | 1-hexadec-9-enoyl-sn-glycerol 3-phosphate + H2O -> Glycerol 3-phosphate + H+ + Hexadecenoate (n-C16:1) | cytoplasm | 3.1.1.5 | WP_004203503.1 or WP_004886768.1 or KP700603_RS02500 | -
glycerol-3-phosphate acyltransferase (C18:0) | Glycerol 3-phosphate + Octadecanoyl-ACP (n-C18:0ACP) -> 1-octadecanoyl-sn-glycerol 3-phosphate + acyl carrier protein | cytoplasm | 2.3.1.15 | WP_004205257.1 or KP700603_RS04475 or (KP700603_RS0126570 and KP700603_RS08635) | -
stearoyl-1-acylglycerol-3-phosphate O-acyltransferase | 1-octadecanoyl-sn-glycerol 3-phosphate + Stearoyl-CoA (n-C18:0CoA) -> CoA + 1,2-dioctadecanoyl-sn-glycerol 3-phosphate | cytoplasm | 2.3.1.51 | WP_004205223.1 or KP700603_RS08775 | -
CDP-diacylglycerol synthetase (n-C18:0) | CTP + H+ + 1,2-dioctadecanoyl-sn-glycerol 3-phosphate -> CDP-1,2-dioctadecanoylglycerol + Diphosphate | cytoplasm | 2.7.7.41 | WP_004204449.1 or KP700603_RS12235 | -
CDP-Diacylglycerol pyrophostatase (n-C18:0) | CDP-1,2-dioctadecanoylglycerol + H2O -> CMP + 2 H+ + 1,2-dioctadecanoyl-sn-glycerol 3-phosphate | cytoplasm | 3.6.1.26 | KP700603_RS09375 | -
Phosphatidylglycerol synthase (n-C18:0) | CDP-1,2-dioctadecanoylglycerol + Glycerol 3-phosphate -> CMP + H+ + Phosphatidylglycerophosphate (dioctadecanoyl, n-C18:0) | cytoplasm | 2.7.8.5 | KP700603_RS16350 or WP_004141115.1 | -
phosphatidylglycerol phosphate phosphatase (n-C18:0) | H2O + Phosphatidylglycerophosphate (dioctadecanoyl, n-C18:0) -> Phosphatidylglycerol (dioctadecanoyl, n-C18:0) + phosphate | cytoplasm | 3.1.3.27 | KP700603_RS10570 or WP_004177266.1 or KP700603_RS14670 or WP_004203878.1 | -
Phosphatidylserine syntase (n-C18:0) | CDP-1,2-dioctadecanoylglycerol + L-serine -> CMP + H+ + phosphatidylserine (dioctadecanoyl, n-C18:0) | cytoplasm | 2.7.8.8 | KP700603_RS23625 | -
Phosphatidylserine decarboxylase (n-C18:0) | H+ + phosphatidylserine (dioctadecanoyl, n-C18:0) -> CO2 + phosphatidylethanolamine (dioctadecanoyl, n-C18:0) | cytoplasm | 4.1.1.65 | KP700603_RS03875 or WP_004206431.1 | -
1-octadecanoyl-sn-glycerol 3-phosphate O-acyltransferase (n-C18:0) | 1-octadecanoyl-sn-glycerol 3-phosphate + Octadecanoyl-ACP (n-C18:0ACP) -> acyl carrier protein + 1,2-dioctadecanoyl-sn-glycerol 3-phosphate | cytoplasm | 2.3.1.51 | WP_004205223.1 or KP700603_RS08775 | -
Lysophospholipase L1 (2-acylglycerophosphotidate, n-C18:0) | 1-octadecanoyl-sn-glycerol 3-phosphate + H2O -> Glycerol 3-phosphate + H+ + octadecanoate (n-C18:0) | cytoplasm | 3.1.1.5 | WP_004203503.1 or WP_004886768.1 or KP700603_RS02500 | -
glycerol-3-phosphate acyltransferase (C18:1) | Glycerol 3-phosphate + cis-octadec-11-enoyl-[acyl-carrier protein] (n-C18:1) -> 1-octadec-11-enoyl-sn-glycerol 3-phosphate + acyl carrier protein | cytoplasm | 2.3.1.15 | WP_004205257.1 or KP700603_RS04475 or (KP700603_RS08635 and KP700603_RS0126570) | -
1-octadec-7-enoyl-sn-glycerol 3-phosphate O-acyltransferase (n-C18:1) | 1-octadec-11-enoyl-sn-glycerol 3-phosphate + cis-octadec-11-enoyl-[acyl-carrier protein] (n-C18:1) -> acyl carrier protein + 1,2-dioctadec-11-enoyl-sn-glycerol 3-phosphate | cytoplasm | 2.3.1.51 | KP700603_RS08775 or WP_004205223.1 | -
CDP-diacylglycerol synthetase (n-C18:1) | CTP + H+ + 1,2-dioctadec-11-enoyl-sn-glycerol 3-phosphate -> CDP-1,2-dioctadec-11-enoylglycerol + Diphosphate | cytoplasm | 2.7.7.41 | WP_004204449.1 or KP700603_RS12235 | -
CDP-Diacylglycerol pyrophostatase (n-C18:1) | CDP-1,2-dioctadec-11-enoylglycerol + H2O -> CMP + 2 H+ + 1,2-dioctadec-11-enoyl-sn-glycerol 3-phosphate | cytoplasm | 3.6.1.26 | KP700603_RS09375 | -
Phosphatidylglycerol synthase (n-C18:1) | CDP-1,2-dioctadec-11-enoylglycerol + Glycerol 3-phosphate -> CMP + H+ + Phosphatidylglycerophosphate (dioctadec-11-enoyl, n-C18:1) | cytoplasm | 2.7.8.5 | KP700603_RS16350 or WP_004141115.1 | -
phosphatidylglycerol phosphate phosphatase (n-C18:1) | H2O + Phosphatidylglycerophosphate (dioctadec-11-enoyl, n-C18:1) -> Phosphatidylglycerol (dioctadec-11-enoyl, n-C18:1) + phosphate | cytoplasm | 3.1.3.27 | WP_004177266.1 or KP700603_RS10570 or KP700603_RS14670 or WP_004203878.1 | -
Phosphatidylserine syntase (n-C18:1) | CDP-1,2-dioctadec-11-enoylglycerol + L-serine -> CMP + H+ + phosphatidylserine (dioctadec-11-enoyl, n-C18:1) | cytoplasm | 2.7.8.8 | KP700603_RS23625 | -
Phosphatidylserine decarboxylase (n-C18:1) | H+ + phosphatidylserine (dioctadec-11-enoyl, n-C18:1) -> CO2 + phosphatidylethanolamine (dioctadec-11-enoyl, n-C18:1) | cytoplasm | 4.1.1.65 | WP_004206431.1 or KP700603_RS03875 | -
Lysophospholipase L1 (2-acylglycerophosphotidate, n-C18:1) | 1-octadec-11-enoyl-sn-glycerol 3-phosphate + H2O -> Glycerol 3-phosphate + H+ + octadecenoate (n-C18:1) | cytoplasm | 3.1.1.5 | WP_004203503.1 or KP700603_RS02500 or WP_004886768.1 | -
anteisopentadecanoyl-glycerol-3-phosphate O-acyltransferase | fa4coa,Anteiso-C15:0 CoA Anteisopentadecanoyl-CoA + Glycerol 3-phosphate + H+ -> 1-anteisopentadecanoyl-sn-glycerol 3-phosphate (12-methyl-tetradecanoyl, anteiso-C15) + CoA | cytoplasm | 2.3.1.15 | KP700603_RS04475 or WP_004205257.1 or (KP700603_RS08635 and KP700603_RS0126570) | -
anteisopentadecanoyl-1-acylglycerol-3-phosphate O-acyltransferase | 1-anteisopentadecanoyl-sn-glycerol 3-phosphate (12-methyl-tetradecanoyl, anteiso-C15) + fa4coa,Anteiso-C15:0 CoA Anteisopentadecanoyl-CoA -> CoA + H+ + 1,2-dianteisopentadecanoyl-sn-glycerol 3-phosphate (12-methyl-tetradecanoyl, anteiso-C15) | cytoplasm | 2.3.1.51 | WP_004205223.1 or KP700603_RS08775 | -
anteisopentadecanoyl-phosphatidate cytidylyltransferase | CTP + H+ + 1,2-dianteisopentadecanoyl-sn-glycerol 3-phosphate (12-methyl-tetradecanoyl, anteiso-C15) -> CDP-1,2-dianteisopentadecanoylglycerol (12-methyl-tetradecanoyl, anteiso-C15) + Diphosphate | cytoplasm | 2.7.7.41 | KP700603_RS12235 or WP_004204449.1 | -
anteisopentadecanoyl-CDPdiacylglycerolsn-glycerol-3-phosphate 3-phosphatidyltransferase | CDP-1,2-dianteisopentadecanoylglycerol (12-methyl-tetradecanoyl, anteiso-C15) + Glycerol 3-phosphate -> CMP + H+ + Phosphatidylglycerophosphate (12-methyl-tetradecanoyl, anteiso-C15) | cytoplasm | 2.7.8.5 | WP_004141115.1 or KP700603_RS16350 | -
anteisopentadecanoyl-Phosphatidylglycerophosphate phosphohydrolase | H2O + Phosphatidylglycerophosphate (12-methyl-tetradecanoyl, anteiso-C15) -> Phosphatidylglycerol (12-methyl-tetradecanoyl, anteiso-C15) + phosphate | cytoplasm | 3.1.3.27 | KP700603_RS10570 or WP_004177266.1 or WP_004203878.1 or KP700603_RS14670 | -
anteisopentadecanoyl-CDPdiacylglycerol-serine O-phosphatidyltransferase | CDP-1,2-dianteisopentadecanoylglycerol (12-methyl-tetradecanoyl, anteiso-C15) + L-serine -> CMP + H+ + Phosphatidylserine (12-methyl-tetradecanoyl, anteiso-C15) | cytoplasm | 2.7.8.8 | KP700603_RS23625 | -
anteisopentadecanoyl-phosphatidylserine decarboxylase | H+ + Phosphatidylserine (12-methyl-tetradecanoyl, anteiso-C15) -> CO2 + Phosphatidylethanolamine (12-methyl-tetradecanoyl, anteiso-C15) | cytoplasm | 4.1.1.65 | KP700603_RS03875 or WP_004206431.1 | -
anteisoheptadecanoyl-glycerol-3-phosphate O-acyltransferase | fa12coa,Anteiso-C17:0 CoA Anteisoheptadecanoyl-CoA + Glycerol 3-phosphate -> 1-anteisoheptadecanoyl-sn-glycerol 3-phosphate (14-methyl-hexadecanoyl, anteiso-C17) + CoA | cytoplasm | 2.3.1.15 | WP_004205257.1 or KP700603_RS04475 or (KP700603_RS0126570 and KP700603_RS08635) | -
anteisoheptadecanoyl-1-acylglycerol-3-phosphate O-acyltransferase | 1-anteisoheptadecanoyl-sn-glycerol 3-phosphate (14-methyl-hexadecanoyl, anteiso-C17) + fa12coa,Anteiso-C17:0 CoA Anteisoheptadecanoyl-CoA -> CoA + 1,2-dianteisoheptadecanoyl-sn-glycerol 3-phosphate (14-methyl-hexadecanoyl, anteiso-C17) | cytoplasm | 2.3.1.51 | KP700603_RS08775 or WP_004205223.1 | -
anteisoheptadecanoyl-phosphatidate cytidylyltransferase | CTP + H+ + 1,2-dianteisoheptadecanoyl-sn-glycerol 3-phosphate (14-methyl-hexadecanoyl, anteiso-C17) -> CDP-1,2-dianteisoheptadecanoylglycerol (14-methyl-hexadecanoyl, anteiso-C17) + Diphosphate | cytoplasm | 2.7.7.41 | WP_004204449.1 or KP700603_RS12235 | -
anteisoheptadecanoyl-CDPdiacylglycerolsn-glycerol-3-phosphate 3-phosphatidyltransferase | CDP-1,2-dianteisoheptadecanoylglycerol (14-methyl-hexadecanoyl, anteiso-C17) + Glycerol 3-phosphate -> CMP + H+ + Phosphatidylglycerophosphate (14-methyl-hexadecanoyl, anteiso-C17) | cytoplasm | 2.7.8.5 | KP700603_RS16350 or WP_004141115.1 | -
anteisoheptadecanoyl-Phosphatidylglycerophosphate phosphohydrolase | H2O + Phosphatidylglycerophosphate (14-methyl-hexadecanoyl, anteiso-C17) -> Phosphatidylglycerol (14-methyl-hexadecanoyl, anteiso-C17) + phosphate | cytoplasm | 3.1.3.27 | KP700603_RS10570 or WP_004177266.1 or WP_004203878.1 or KP700603_RS14670 | -

Subsystem: Glycerophospholipid metabolism